One subsystem of Clostridium ljungdahlii DSM 13528 (matthiaskoenig/cy3sbml), a genome-scale metabolic model of Clostridium ljungdahlii DSM 13528: 3 reactions and 4 genes.

- Chorismate + L-Glutamine -> 4-amino-4-deoxychorismate + L-Glutamate in the cytosol. 4-amino-4-deoxychorismate synthase (EC 2.6.1.85), encoded by CLJU_RS17720 and CLJU_RS17715.
- 4-amino-4-deoxychorismate -> 4-Aminobenzoate + H+ + Pyruvate in the cytosol. 4-aminobenzoate synthase (EC 4.1.3.38), encoded by CLJU_RS17710.
- ATP + L-Glutamate + 5,6,7,8-Tetrahydrofolate <-> ADP + H+ + Phosphate + Tetrahydrofolyl Glu 2 in the cytosol. TetrahydrofolateL glutamate gamma ligase  ADP forming (EC 6.3.2.17), encoded by CLJU_RS17100.

Subsystem: Folate biosynthesis